One subsystem of tarmodelspombe (hongzhonglu/AlphaGEM), a genome-scale metabolic model of an organism or community that the file does not name: 34 reactions and 15 genes.

1. CAAX farnesyltransferase, EC 2.5.1.58
   4-hydroxybenzoate + nonaprenyl diphosphate → diphosphate + nonaprenyl 4-hydroxybenzoate  (cytosol)
   Genes: (O13782 and O94412) or (O13782 and O60052)
   Evidence: PMID 1763050
   Note: model.S(601,221) curated (PR #222) | rxnDirection curated (PR #227)

2. cis-prenyltransferase step 01, EC 2.5.1.87
   farnesyl diphosphate + isopentenyl diphosphate → diphosphate + geranylgeranyl diphosphate  (lp)
   Genes: O14171
   Evidence: PMID 12702274

3. cis-prenyltransferase step 02, EC 2.5.1.87
   geranylgeranyl diphosphate + isopentenyl diphosphate → diphosphate + pentaprenyl diphosphate  (lp)
   Genes: O14171
   Evidence: PMID 12702274

4. cis-prenyltransferase step 03, EC 2.5.1.87
   isopentenyl diphosphate + pentaprenyl diphosphate → diphosphate + hexaprenyl diphosphate  (lp)
   Genes: O14171
   Evidence: PMID 12702274

5. cis-prenyltransferase step 04, EC 2.5.1.87
   hexaprenyl diphosphate + isopentenyl diphosphate → diphosphate + heptaprenyl diphosphate  (lp)
   Genes: O14171
   Evidence: PMID 12702274

6. cis-prenyltransferase step 05, EC 2.5.1.87
   heptaprenyl diphosphate + isopentenyl diphosphate → diphosphate + octaprenyl diphosphate  (lp)
   Genes: O14171
   Evidence: PMID 12702274

7. cis-prenyltransferase step 06, EC 2.5.1.87
   isopentenyl diphosphate + octaprenyl diphosphate → diphosphate + nonaprenyl diphosphate  (lp)
   Genes: O14171
   Evidence: PMID 12702274

8. cis-prenyltransferase step 07, EC 2.5.1.87
   isopentenyl diphosphate + nonaprenyl diphosphate → decaprenyl diphosphate + diphosphate  (lp)
   Genes: O14171
   Evidence: PMID 12702274

9. cis-prenyltransferase step 08, EC 2.5.1.87
   decaprenyl diphosphate + isopentenyl diphosphate → diphosphate + undecaprenyl diphosphate  (lp)
   Genes: O14171
   Evidence: PMID 12702274

10. cis-prenyltransferase step 09, EC 2.5.1.87
   isopentenyl diphosphate + undecaprenyl diphosphate → diphosphate + dodecaprenyl diphosphate  (lp)
   Genes: O14171
   Evidence: PMID 12702274

11. cis-prenyltransferase step 10, EC 2.5.1.87
   dodecaprenyl diphosphate + isopentenyl diphosphate → diphosphate + tridecaprenyl diphosphate  (lp)
   Genes: O14171
   Evidence: PMID 12702274

12. cis-prenyltransferase step 11, EC 2.5.1.87
   isopentenyl diphosphate + tridecaprenyl diphosphate → diphosphate + tetradecaprenyl diphosphate  (lp)
   Genes: O14171
   Evidence: PMID 12702274

13. cis-prenyltransferase step 12, EC 2.5.1.87
   isopentenyl diphosphate + tetradecaprenyl diphosphate → diphosphate + pentadecaprenyl diphosphate  (lp)
   Genes: O14171
   Evidence: PMID 12702274

14. cis-prenyltransferase step 13, EC 2.5.1.87
   isopentenyl diphosphate + pentadecaprenyl diphosphate → diphosphate + hexadecaprenyl diphosphate  (lp)
   Genes: O14171
   Evidence: PMID 12702274

15. cis-prenyltransferase step 14, EC 2.5.1.87
   hexadecaprenyl diphosphate + isopentenyl diphosphate ⇌ diphosphate + heptadecaprenyl diphosphate  (lp)
   Genes: O14171
   Evidence: PMID 12702274

16. cis-prenyltransferase step 15, EC 2.5.1.87
   heptadecaprenyl diphosphate + isopentenyl diphosphate ⇌ diphosphate + octadecaprenyl diphosphate  (lp)
   Genes: O14171
   Evidence: PMID 12702274

17. cis-prenyltransferase step 16, EC 2.5.1.87
   isopentenyl diphosphate + octadecaprenyl diphosphate → diphosphate + nonadecaprenyl diphosphate  (lp)
   Genes: O14171
   Evidence: PMID 12702274

18. cis-prenyltransferase step 17, EC 2.5.1.87
   isopentenyl diphosphate + nonadecaprenyl diphosphate → diphosphate + icosaprenyl diphosphate  (lp)
   Genes: O14171
   Evidence: PMID 12702274

19. cis-prenyltransferase step 18, EC 2.5.1.87
   icosaprenyl diphosphate + isopentenyl diphosphate → diphosphate + henicosaprenyl diphosphate  (lp)
   Genes: O14171
   Evidence: PMID 12702274

20. cis-prenyltransferase step 19, EC 2.5.1.87
   henicosaprenyl diphosphate + isopentenyl diphosphate → diphosphate + docosaprenyl diphosphate  (lp)
   Genes: O14171
   Evidence: PMID 12702274

21. hydroxymethylglutaryl CoA synthase, EC 2.3.3.10
   acetoacetyl-CoA + acetyl-CoA + H2O → 3-hydroxy-3-methylglutaryl-CoA + CoA + H+  (cytosol)
   Genes: P54874
   Note: alternative MetaNetX ID MNXR100660 (PR #220)

22. hydroxymethylglutaryl CoA synthase, EC 2.3.3.10
   acetoacetyl-CoA + acetyl-CoA + H2O → 3-hydroxy-3-methylglutaryl-CoA + CoA + H+  (mitochondrion)
   Genes: P54874

23. mevalonate kinase (atp), EC 2.7.1.36
   (R)-mevalonate + ATP → (R)-5-phosphomevalonic acid + ADP + H+  (cytosol)
   Genes: Q09780

24. phosphomevalonate kinase, EC 2.7.4.2
   (R)-5-phosphomevalonic acid + ATP → (R)-5-diphosphomevalonic acid + ADP  (cytosol)
   Genes: Q09780 or O43056 or O13963 or Q9UT88

25. mevalonate pyrophoshate decarboxylase, EC 4.1.1.33
   (R)-5-diphosphomevalonic acid + ATP → ADP + CO2 + isopentenyl diphosphate + phosphate  (cytosol)
   Genes: O43056 or O13963

26. dimethylallyltranstransferase, EC 2.5.1.1, 2.5.1.10
   isopentenyl diphosphate + prenyl diphosphate(3-) → diphosphate + geranyl diphosphate  (cytosol)
   Genes: O59703 or O14230 or O13851 or O43091

27. geranyltranstransferase, EC 2.5.1.1, 2.5.1.10
   geranyl diphosphate + isopentenyl diphosphate → farnesyl diphosphate + diphosphate  (cytosol)
   Genes: O59703 or O14230 or O13851 or O43091

28. farnesyltranstransferase, EC 2.5.1.-, 2.5.1.1, 2.5.1.10, 2.5.1.29
   farnesyl diphosphate + isopentenyl diphosphate → geranylgeranyl diphosphate + diphosphate  (cytosol)
   Genes: O14230 or O59703
   Evidence: PMID 7665600

29. isopentenyl-diphosphate D-isomerase, EC 5.3.3.2
   isopentenyl diphosphate ⇌ prenyl diphosphate(3-)  (cytosol)
   Genes: Q10132

30. mevalonate kinase (ctp), EC 2.7.1.36
   (R)-mevalonate + CTP → (R)-5-phosphomevalonic acid + CDP + H+  (cytosol)
   Genes: Q09780

31. mevalonate kinase (gtp), EC 2.7.1.36
   (R)-mevalonate + GTP → (R)-5-phosphomevalonic acid + GDP + H+  (cytosol)
   Genes: Q09780

32. mevalonate kinase (UTP), EC 2.7.1.36
   (R)-mevalonate + UTP → (R)-5-phosphomevalonic acid + H+ + UDP  (cytosol)
   Genes: Q09780

33. trans-pentaprenyltranstransferase, EC 2.5.1.-
   isopentenyl diphosphate + pentaprenyl diphosphate → diphosphate + hexaprenyl diphosphate  (mitochondrion)
   Genes: O14230 or O59703 or O13851 or O43091
   Evidence: PMID 2198286

34. S-Adenosyl-L-methionine:protein-C-terminal-S-farnesyl-L-cysteine O-methyltransferase, EC 2.1.1.100
   S-adenosyl-L-methionine + Protein C-terminal S-farnesyl-L-cysteine ⇌ S-adenosyl-L-homocysteine + Protein C-terminal S-farnesyl-L-cysteine methyl ester  (cytosol)
   Genes: P87014
   Note: added after new annotation (PR #142)

Subsystem: Terpenoid backbone biosynthesis